Pathway: Biosynthesis of secondary metabolites - Kineobactrum salinum (part 1 of 2)
KEGG pathway kim01110
Organism: Kineobactrum salinum (Prokaryotes > Bacteria > other Gammaproteobacteria > Kineobactrum)
Genes are placed on KEGG's reference pathway by orthology. The organism may not use every step.
Class: Pathway map

Valine/isoleucine biosynthesis, pyruvate => valine / 2-oxobutanoate => isoleucine (module M00019, complete in this genome)
1) Pyruvate <=> (S)-2-Acetolactate. (S)-2-Acetolactate + CO2 <=> 2 Pyruvate (R00226, EC 2.2.1.6). Catalysed by acetolactate synthase I/II/III large subunit: G3T16_02515, ilvB (G3T16_03475), G3T16_04485, G3T16_05190, G3T16_06560, G3T16_08450, G3T16_14075; acetolactate synthase I/III small subunit: ilvN (G3T16_14080).
2) (S)-2-Acetolactate <=> 3-Hydroxy-3-methyl-2-oxobutanoic acid (R05071, EC 1.1.1.86). Catalysed by ketol-acid reductoisomerase: ilvC (G3T16_14085).
3) 3-Hydroxy-3-methyl-2-oxobutanoic acid <=> (R)-2,3-Dihydroxy-3-methylbutanoate. (R)-2,3-Dihydroxy-3-methylbutanoate + NADP+ <=> 3-Hydroxy-3-methyl-2-oxobutanoic acid + NADPH + H+ (R04440, EC 1.1.1.86). Catalysed by ketol-acid reductoisomerase: ilvC.
* Alternative to steps 2-3: (S)-2-Acetolactate => (R)-2,3-Dihydroxy-3-methylbutanoate. (R)-2,3-Dihydroxy-3-methylbutanoate + NADP+ <=> (S)-2-Acetolactate + NADPH + H+ (R04439, EC 1.1.1.86). Catalysed by ketol-acid reductoisomerase: ilvC.
4) (R)-2,3-Dihydroxy-3-methylbutanoate <=> 3-Methyl-2-oxobutanoic acid. (R)-2,3-Dihydroxy-3-methylbutanoate <=> 3-Methyl-2-oxobutanoic acid + H2O (R04441, EC 4.2.1.9). Catalysed by dihydroxy-acid dehydratase: ilvD (G3T16_09980).
5) 3-Methyl-2-oxobutanoic acid <=> L-Valine. L-Valine + 2-Oxoglutarate <=> 3-Methyl-2-oxobutanoic acid + L-Glutamate (R01214, EC 2.6.1.42). Catalysed by branched-chain amino acid aminotransferase: G3T16_03590, G3T16_10020.
6) New starting compound: 2-Oxobutanoate <=> (S)-2-Aceto-2-hydroxybutanoate. Pyruvate + 2-Oxobutanoate <=> (S)-2-Aceto-2-hydroxybutanoate + CO2 (R08648, EC 2.2.1.6). Catalysed by acetolactate synthase I/II/III large subunit: G3T16_02515, ilvB, G3T16_04485, G3T16_05190, G3T16_06560, G3T16_08450, G3T16_14075; acetolactate synthase I/III small subunit: ilvN.
7) (S)-2-Aceto-2-hydroxybutanoate <=> (R)-3-Hydroxy-3-methyl-2-oxopentanoate (R05069, EC 1.1.1.86). Catalysed by ketol-acid reductoisomerase: ilvC.
8) (R)-3-Hydroxy-3-methyl-2-oxopentanoate <=> (R)-2,3-Dihydroxy-3-methylpentanoate. (R)-2,3-Dihydroxy-3-methylpentanoate + NADP+ <=> (R)-3-Hydroxy-3-methyl-2-oxopentanoate + NADPH + H+ (R05068, EC 1.1.1.86). Catalysed by ketol-acid reductoisomerase: ilvC.
9) (R)-2,3-Dihydroxy-3-methylpentanoate <=> (S)-3-Methyl-2-oxopentanoic acid. (R)-2,3-Dihydroxy-3-methylpentanoate <=> (S)-3-Methyl-2-oxopentanoic acid + H2O (R05070, EC 4.2.1.9). Catalysed by dihydroxy-acid dehydratase: ilvD.
10) (S)-3-Methyl-2-oxopentanoic acid <=> L-Isoleucine. L-Isoleucine + 2-Oxoglutarate <=> (S)-3-Methyl-2-oxopentanoic acid + L-Glutamate (R02199, EC 2.6.1.42). Catalysed by branched-chain amino acid aminotransferase: G3T16_03590, G3T16_10020.

Heme biosynthesis, plants and bacteria, glutamate => heme (module M00121, complete in this genome)
1) L-Glutamate <=> L-Glutamyl-tRNA(Glu). tRNA(Glu) + L-Glutamate + ATP <=> L-Glutamyl-tRNA(Glu) + Diphosphate + AMP (R05578, EC 6.1.1.17). Catalysed by glutamyl-tRNA synthetase: G3T16_00725.
2) L-Glutamyl-tRNA(Glu) <=> (S)-4-Amino-5-oxopentanoate. L-Glutamyl-tRNA(Glu) + NADPH + H+ <=> (S)-4-Amino-5-oxopentanoate + tRNA(Glu) + NADP+ (R04109, EC 1.2.1.70). Catalysed by glutamyl-tRNA reductase: G3T16_15355.
3) (S)-4-Amino-5-oxopentanoate <=> 5-Aminolevulinate. 5-Aminolevulinate <=> (S)-4-Amino-5-oxopentanoate (R02272, EC 5.4.3.8). Catalysed by glutamate-1-semialdehyde 2,1-aminomutase: hemL (G3T16_11855).
4) 5-Aminolevulinate <=> Porphobilinogen. 2 5-Aminolevulinate <=> Porphobilinogen + 2 H2O (R00036, EC 4.2.1.24). Catalysed by porphobilinogen synthase: hemB (G3T16_11850).
5) Porphobilinogen <=> Hydroxymethylbilane. 4 Porphobilinogen + H2O <=> Hydroxymethylbilane + 4 Ammonia (R00084, EC 2.5.1.61). Catalysed by hydroxymethylbilane synthase: hemC (G3T16_07405).
6) Hydroxymethylbilane <=> Uroporphyrinogen III. Hydroxymethylbilane <=> Uroporphyrinogen III + H2O (R03165, EC 4.2.1.75). Catalysed by uroporphyrinogen-III synthase: G3T16_07400.
7) Uroporphyrinogen III <=> Coproporphyrinogen III. Uroporphyrinogen III <=> Coproporphyrinogen III + 4 CO2 (R03197, EC 4.1.1.37). Catalysed by uroporphyrinogen decarboxylase: hemE (G3T16_10895).
8) Coproporphyrinogen III <=> Protoporphyrinogen IX. Coproporphyrinogen III + Oxygen <=> Protoporphyrinogen IX + 2 CO2 + 2 H2O (R03220, EC 1.3.3.3). Catalysed by coproporphyrinogen III oxidase: hemF (G3T16_09825).
9) Protoporphyrinogen IX => Protoporphyrin. Protoporphyrinogen IX + 3 Oxygen <=> Protoporphyrin + 3 Hydrogen peroxide (R03222, EC 1.3.3.4). Catalysed by protoporphyrinogen/coproporphyrinogen III oxidase: G3T16_18340. Alternatively: Protoporphyrinogen IX + 3 Acceptor <=> Protoporphyrin + 3 Reduced acceptor (R12605, EC 1.3.99.-). Catalysed by protoporphyrinogen IX oxidase: G3T16_10570, G3T16_11860.
10) Protoporphyrin <=> Heme. Protoporphyrin + Fe2+ <=> Heme + 2 H+ (R00310, EC 4.98.1.1). Catalysed by protoporphyrin/coproporphyrin ferrochelatase: G3T16_13375.

Riboflavin biosynthesis, plants and bacteria, GTP => riboflavin/FMN/FAD (module M00125, complete in this genome)
1) GTP <=> 2,5-Diamino-6-(5-phospho-D-ribosylamino)pyrimidin-4(3H)-one. GTP + 4 H2O <=> Formate + 2,5-Diamino-6-(5-phospho-D-ribosylamino)pyrimidin-4(3H)-one + 2 Orthophosphate (R00425, EC 3.5.4.25). Catalysed by GTP cyclohydrolase II: ribA (G3T16_12765); 3,4-dihydroxy 2-butanone 4-phosphate synthase / GTP cyclohydrolase II: ribB (G3T16_12735), ribB (G3T16_18540).
2) 2,5-Diamino-6-(5-phospho-D-ribosylamino)pyrimidin-4(3H)-one <=> 5-Amino-6-(5'-phosphoribosylamino)uracil. 2,5-Diamino-6-(5-phospho-D-ribosylamino)pyrimidin-4(3H)-one + H2O <=> 5-Amino-6-(5'-phosphoribosylamino)uracil + Ammonia (R03459, EC 3.5.4.26). Catalysed by diaminohydroxyphosphoribosylaminopyrimidine deaminase / 5-amino-6-(5-phosphoribosylamino)uracil reductase: ribD (G3T16_12725).
3) 5-Amino-6-(5'-phosphoribosylamino)uracil <=> 5-Amino-6-(5'-phospho-D-ribitylamino)uracil. 5-Amino-6-(5'-phospho-D-ribitylamino)uracil + NADP+ <=> 5-Amino-6-(5'-phosphoribosylamino)uracil + NADPH + H+ (R03458, EC 1.1.1.193). Catalysed by diaminohydroxyphosphoribosylaminopyrimidine deaminase / 5-amino-6-(5-phosphoribosylamino)uracil reductase: ribD.
4) 5-Amino-6-(5'-phospho-D-ribitylamino)uracil <=> 5-Amino-6-(1-D-ribitylamino)uracil. 5-Amino-6-(5'-phospho-D-ribitylamino)uracil + H2O <=> 5-Amino-6-(1-D-ribitylamino)uracil + Orthophosphate (R07280, EC 3.1.3.104). Catalysed by FMN hydrolase / 5-amino-6-(5-phospho-D-ribitylamino)uracil phosphatase: G3T16_07450.
5) New starting compound: D-Ribulose 5-phosphate <=> L-3,4-Dihydroxybutan-2-one 4-phosphate. D-Ribulose 5-phosphate <=> L-3,4-Dihydroxybutan-2-one 4-phosphate + Formate (R07281, EC 4.1.99.12). Catalysed by 3,4-dihydroxy 2-butanone 4-phosphate synthase / GTP cyclohydrolase II: ribB.
6) 5-Amino-6-(1-D-ribitylamino)uracil + L-3,4-Dihydroxybutan-2-one 4-phosphate <=> 6,7-Dimethyl-8-(D-ribityl)lumazine. 5-Amino-6-(1-D-ribitylamino)uracil + L-3,4-Dihydroxybutan-2-one 4-phosphate <=> 6,7-Dimethyl-8-(D-ribityl)lumazine + 2 H2O + Orthophosphate (R04457, EC 2.5.1.78). Catalysed by 6,7-dimethyl-8-ribityllumazine synthase: ribE (G3T16_12740).
7) 6,7-Dimethyl-8-(D-ribityl)lumazine <=> Riboflavin. 2 6,7-Dimethyl-8-(D-ribityl)lumazine <=> Riboflavin + 5-Amino-6-(1-D-ribitylamino)uracil (R00066, EC 2.5.1.9). Catalysed by riboflavin synthase: G3T16_12730.
8) Riboflavin <=> FMN. ATP + Riboflavin <=> ADP + FMN (R00549, EC 2.7.1.26). Catalysed by riboflavin kinase / FMN adenylyltransferase: ribF (G3T16_13955).
9) FMN <=> FAD. ATP + FMN <=> Diphosphate + FAD (R00161, EC 2.7.7.2). Catalysed by riboflavin kinase / FMN adenylyltransferase: ribF.

Ubiquinone biosynthesis, prokaryotes, chorismate (+ polyprenyl-PP) => ubiquinol (module M00117, complete in this genome)
1) Chorismate <=> 4-Hydroxybenzoate. 4-Hydroxybenzoate + Pyruvate <=> Chorismate (R01302, EC 4.1.3.40). Catalysed by chorismate lyase: G3T16_09305.
2) 4-Hydroxybenzoate + all-trans-Polyprenyl diphosphate <=> 4-Hydroxy-3-polyprenylbenzoate. all-trans-Polyprenyl diphosphate + 4-Hydroxybenzoate <=> 4-Hydroxy-3-polyprenylbenzoate + Diphosphate (R05000, EC 2.5.1.39). Catalysed by 4-hydroxybenzoate polyprenyltransferase: ubiA (G3T16_09310).
3) 4-Hydroxy-3-polyprenylbenzoate <=> 2-Polyprenylphenol. 2-Polyprenylphenol + CO2 <=> 4-Hydroxy-3-polyprenylbenzoate (R04985, EC 4.1.1.98). Catalysed by 4-hydroxy-3-polyprenylbenzoate decarboxylase: ubiD (G3T16_07385); flavin prenyltransferase: G3T16_08625.
4) 2-Polyprenylphenol <=> 2-Polyprenyl-6-hydroxyphenol. 2-Polyprenylphenol + NADPH + H+ + Oxygen <=> 2-Polyprenyl-6-hydroxyphenol + NADP+ + H2O (R08768, EC 1.14.13.240). Catalysed by 2-polyprenylphenol 6-hydroxylase: G3T16_08770.
5) 2-Polyprenyl-6-hydroxyphenol <=> 2-Polyprenyl-6-methoxyphenol. 2-Polyprenyl-6-hydroxyphenol + S-Adenosyl-L-methionine <=> 2-Polyprenyl-6-methoxyphenol + S-Adenosyl-L-homocysteine (R08769, EC 2.1.1.222). Catalysed by 2-polyprenyl-6-hydroxyphenyl methylase / 3-demethylubiquinone-9 3-methyltransferase: ubiG (G3T16_03965).
6) 2-Polyprenyl-6-methoxyphenol <=> 2-Methoxy-6-all-trans-polyprenyl-1,4-benzoquinol. 2-Polyprenyl-6-methoxyphenol + Oxygen <=> 2-Methoxy-6-all-trans-polyprenyl-1,4-benzoquinol + H2O (R12658, EC 1.14.13.-). Catalysed by 2-octaprenyl-6-methoxyphenol hydroxylase: ubiH (G3T16_08775).
7) 2-Methoxy-6-all-trans-polyprenyl-1,4-benzoquinol <=> 5-Methoxy-2-methyl-3-(all-trans-polyprenyl)benzene-1,4-diol. S-Adenosyl-L-methionine + 2-Methoxy-6-all-trans-polyprenyl-1,4-benzoquinol <=> S-Adenosyl-L-homocysteine + 5-Methoxy-2-methyl-3-(all-trans-polyprenyl)benzene-1,4-diol (R09737, EC 2.1.1.201). Catalysed by demethylmenaquinone methyltransferase / 2-methoxy-6-polyprenyl-1,4-benzoquinol methylase: ubiE (G3T16_10800).
8) 5-Methoxy-2-methyl-3-(all-trans-polyprenyl)benzene-1,4-diol <=> 3-Demethylubiquinol. 5-Methoxy-2-methyl-3-(all-trans-polyprenyl)benzene-1,4-diol + Reduced acceptor + Oxygen <=> 3-Demethylubiquinol + Acceptor + H2O (R12067, EC 1.14.99.60). Catalysed by 3-demethoxyubiquinol 3-hydroxylase: coq7 (G3T16_11750).
9) 3-Demethylubiquinol <=> Ubiquinol. S-Adenosyl-L-methionine + 3-Demethylubiquinol <=> S-Adenosyl-L-homocysteine + Ubiquinol (R12657, EC 2.1.1.64). Catalysed by 2-polyprenyl-6-hydroxyphenyl methylase / 3-demethylubiquinone-9 3-methyltransferase: ubiG.

Siroheme biosynthesis, glutamyl-tRNA => siroheme (module M00846, complete in this genome)
1) L-Glutamyl-tRNA(Glu) <=> (S)-4-Amino-5-oxopentanoate. Reaction R04109 (G3T16_15355), as in step 2 of module M00121.
2) (S)-4-Amino-5-oxopentanoate <=> 5-Aminolevulinate. Reaction R02272 (hemL), as in step 3 of module M00121.
3) 5-Aminolevulinate <=> Porphobilinogen. Reaction R00036 (hemB), as in step 4 of module M00121.
4) Porphobilinogen <=> Hydroxymethylbilane. Reaction R00084 (hemC), as in step 5 of module M00121.
5) Hydroxymethylbilane <=> Uroporphyrinogen III. Reaction R03165 (G3T16_07400), as in step 6 of module M00121.
6) Uroporphyrinogen III <=> Precorrin 2. 2 S-Adenosyl-L-methionine + Uroporphyrinogen III <=> 2 S-Adenosyl-L-homocysteine + Precorrin 2 (R03194, EC 2.1.1.107). Catalysed by uroporphyrin-III C-methyltransferase / precorrin-2 dehydrogenase / sirohydrochlorin ferrochelatase: cobA (G3T16_00080); uroporphyrin-III C-methyltransferase: G3T16_07395.
7) Precorrin 2 <=> Sirohydrochlorin. Precorrin 2 + NAD+ <=> Sirohydrochlorin + NADH + H+ (R03947, EC 1.3.1.76). Catalysed by uroporphyrin-III C-methyltransferase / precorrin-2 dehydrogenase / sirohydrochlorin ferrochelatase: cobA.
8) Sirohydrochlorin <=> Siroheme. Siroheme + 2 H+ <=> Fe2+ + Sirohydrochlorin (R02864, EC 4.99.1.4). Catalysed by uroporphyrin-III C-methyltransferase / precorrin-2 dehydrogenase / sirohydrochlorin ferrochelatase: cobA.

Tryptophan biosynthesis, chorismate => tryptophan (module M00023, complete in this genome)
1) Chorismate <=> Anthranilate. Chorismate + Ammonia <=> Anthranilate + Pyruvate + H2O (R00985, EC 4.1.3.27). Catalysed by anthranilate synthase component I: G3T16_11710; anthranilate synthase component II: G3T16_11725. Alternatively: Chorismate + L-Glutamine <=> Anthranilate + Pyruvate + L-Glutamate (R00986, EC 4.1.3.27). Catalysed by anthranilate synthase component I: G3T16_11710; anthranilate synthase component II: G3T16_11725.
2) Anthranilate <=> N-(5-Phospho-D-ribosyl)anthranilate. N-(5-Phospho-D-ribosyl)anthranilate + Diphosphate <=> Anthranilate + 5-Phospho-alpha-D-ribose 1-diphosphate (R01073, EC 2.4.2.18). Catalysed by anthranilate phosphoribosyltransferase: trpD (G3T16_11730).
3) N-(5-Phospho-D-ribosyl)anthranilate <=> 1-(2-Carboxyphenylamino)-1-deoxy-D-ribulose 5-phosphate (R03509, EC 5.3.1.24). Catalysed by phosphoribosylanthranilate isomerase: G3T16_19610.
4) 1-(2-Carboxyphenylamino)-1-deoxy-D-ribulose 5-phosphate <=> Indoleglycerol phosphate. 1-(2-Carboxyphenylamino)-1-deoxy-D-ribulose 5-phosphate <=> Indoleglycerol phosphate + CO2 + H2O (R03508, EC 4.1.1.48). Catalysed by indole-3-glycerol phosphate synthase: trpC (G3T16_11735).
5) Indoleglycerol phosphate <=> L-Tryptophan. L-Serine + Indoleglycerol phosphate <=> L-Tryptophan + D-Glyceraldehyde 3-phosphate + H2O (R02722, EC 4.2.1.20). Catalysed by tryptophan synthase alpha chain: G3T16_06375, G3T16_19620; tryptophan synthase beta chain: trpB (G3T16_19615).

Threonine biosynthesis, aspartate => homoserine => threonine (module M00018, complete in this genome)
1) L-Aspartate <=> 4-Phospho-L-aspartate. ATP + L-Aspartate <=> ADP + 4-Phospho-L-aspartate (R00480, EC 2.7.2.4). Catalysed by aspartate kinase: G3T16_02940, G3T16_14770, G3T16_17805.
2) 4-Phospho-L-aspartate <=> L-Aspartate 4-semialdehyde. L-Aspartate 4-semialdehyde + Orthophosphate + NADP+ <=> 4-Phospho-L-aspartate + NADPH + H+ (R02291, EC 1.2.1.11). Catalysed by aspartate-semialdehyde dehydrogenase: G3T16_19590.
3) L-Aspartate 4-semialdehyde <=> L-Homoserine. L-Homoserine + NAD+ <=> L-Aspartate 4-semialdehyde + NADH + H+ (R01773, EC 1.1.1.3). Catalysed by homoserine dehydrogenase: G3T16_17150. Alternatively: L-Homoserine + NADP+ <=> L-Aspartate 4-semialdehyde + NADPH + H+ (R01775, EC 1.1.1.3). Catalysed by homoserine dehydrogenase: G3T16_17150.
4) L-Homoserine <=> O-Phospho-L-homoserine. ATP + L-Homoserine <=> ADP + O-Phospho-L-homoserine (R01771, EC 2.7.1.39). Catalysed by phosphoserine / homoserine phosphotransferase: thrH (G3T16_00215).
5) O-Phospho-L-homoserine <=> L-Threonine. O-Phospho-L-homoserine + H2O <=> L-Threonine + Orthophosphate (R01466, EC 4.2.3.1). Catalysed by threonine synthase: G3T16_17155.

Trehalose biosynthesis, D-glucose-1P => trehalose (module M00565, complete in this genome)
1) D-Glucose 1-phosphate <=> ADP-glucose. ATP + D-Glucose 1-phosphate <=> Diphosphate + ADP-glucose (R00948, EC 2.7.7.27). Catalysed by glucose-1-phosphate adenylyltransferase: glgC (G3T16_07055), glgC (G3T16_19145), glgC (G3T16_20700).
2) ADP-glucose <=> Amylose. ADP-glucose + Amylose <=> ADP + Amylose (R02421, EC 2.4.1.21). Catalysed by starch synthase: G3T16_07045.
3) Amylose <=> Starch (R02110, EC 2.4.1.18). Catalysed by 1,4-alpha-glucan branching enzyme: glgB (G3T16_07070).
4) Starch <=> Maltodextrin. Starch + n H2O <=> (n+1) Maltodextrin (R11261, EC 3.2.1.68). Catalysed by isoamylase: glgX (G3T16_07065).
5) Maltodextrin <=> 1-alpha-D-[(1->4)-alpha-D-Glucosyl](n-1)-alpha-D-glucopyranoside (R01824, EC 5.4.99.15). Catalysed by (1->4)-alpha-D-glucan 1-alpha-D-glucosylmutase: treY (G3T16_19120).
6) 1-alpha-D-[(1->4)-alpha-D-Glucosyl](n-1)-alpha-D-glucopyranoside <=> alpha,alpha-Trehalose. 1-alpha-D-[(1->4)-alpha-D-Glucosyl](n-1)-alpha-D-glucopyranoside + H2O <=> alpha,alpha-Trehalose + Maltodextrin (R11256, EC 3.2.1.141). Catalysed by maltooligosyltrehalose trehalohydrolase: treZ (G3T16_19125).

Leucine biosynthesis, 2-oxoisovalerate => 2-oxoisocaproate (module M00432, complete in this genome)
1) 3-Methyl-2-oxobutanoic acid + Acetyl-CoA <=> alpha-Isopropylmalate. alpha-Isopropylmalate + CoA <=> Acetyl-CoA + 3-Methyl-2-oxobutanoic acid + H2O (R01213, EC 2.3.3.13). Catalysed by 2-isopropylmalate synthase: leuA (G3T16_09945).
2) alpha-Isopropylmalate <=> (2R,3S)-3-Isopropylmalate. alpha-Isopropylmalate <=> 2-Isopropylmaleate + H2O (R03968, EC 4.2.1.33). Catalysed by 3-isopropylmalate/(R)-2-methylmalate dehydratase large subunit: leuC (G3T16_19575); 3-isopropylmalate/(R)-2-methylmalate dehydratase small subunit: leuD (G3T16_19580). Then: (2R,3S)-3-Isopropylmalate <=> 2-Isopropylmaleate + H2O (R04001, EC 4.2.1.33). Catalysed by 3-isopropylmalate/(R)-2-methylmalate dehydratase large subunit: leuC; 3-isopropylmalate/(R)-2-methylmalate dehydratase small subunit: leuD.
3) (2R,3S)-3-Isopropylmalate => 4-Methyl-2-oxopentanoate. (2R,3S)-3-Isopropylmalate + NAD+ <=> (2S)-2-Isopropyl-3-oxosuccinate + NADH + H+ (R04426, EC 1.1.1.85). Catalysed by 3-isopropylmalate dehydrogenase: leuB (G3T16_19585). Then: 4-Methyl-2-oxopentanoate + CO2 <=> (2S)-2-Isopropyl-3-oxosuccinate (R01652). Non-enzymatic.

Cysteine biosynthesis, serine => cysteine (module M00021, complete in this genome)
1) L-Serine <=> O-Acetyl-L-serine. L-Serine + Acetyl-CoA <=> O-Acetyl-L-serine + CoA (R00586, EC 2.3.1.30). Catalysed by serine O-acetyltransferase: cysE (G3T16_10900).
2) O-Acetyl-L-serine + Hydrogen sulfide <=> L-Cysteine. O-Acetyl-L-serine + Hydrogen sulfide <=> L-Cysteine + Acetate (R00897, EC 2.5.1.47). Catalysed by cysteine synthase: cysK (G3T16_01435), G3T16_04025, G3T16_09935, cysK (G3T16_14405).

Lysine biosynthesis, DAP aminotransferase pathway, aspartate => lysine (module M00527, partly present)
1) L-Aspartate <=> 4-Phospho-L-aspartate. Reaction R00480 (G3T16_02940, G3T16_14770, G3T16_17805), as in step 1 of module M00018.
2) 4-Phospho-L-aspartate <=> L-Aspartate 4-semialdehyde. Reaction R02291 (G3T16_19590), as in step 2 of module M00018.
3) L-Aspartate 4-semialdehyde <=> (2S,4S)-4-Hydroxy-2,3,4,5-tetrahydrodipicolinate. L-Aspartate 4-semialdehyde + Pyruvate <=> (2S,4S)-4-Hydroxy-2,3,4,5-tetrahydrodipicolinate + H2O (R10147, EC 4.3.3.7). Catalysed by 4-hydroxy-tetrahydrodipicolinate synthase: G3T16_16005.
4) (2S,4S)-4-Hydroxy-2,3,4,5-tetrahydrodipicolinate <=> 2,3,4,5-Tetrahydrodipicolinate. 2,3,4,5-Tetrahydrodipicolinate + NAD+ + H2O <=> (2S,4S)-4-Hydroxy-2,3,4,5-tetrahydrodipicolinate + NADH + H+ (R04198, EC 1.17.1.8). Catalysed by 4-hydroxy-tetrahydrodipicolinate reductase: dapB (G3T16_13570). Alternatively: 2,3,4,5-Tetrahydrodipicolinate + NADP+ + H2O <=> (2S,4S)-4-Hydroxy-2,3,4,5-tetrahydrodipicolinate + NADPH + H+ (R04199, EC 1.17.1.8). Catalysed by 4-hydroxy-tetrahydrodipicolinate reductase: dapB.
5) 2,3,4,5-Tetrahydrodipicolinate <=> LL-2,6-Diaminoheptanedioate. Reaction R07613. No gene is listed for this step.
6) LL-2,6-Diaminoheptanedioate <=> meso-2,6-Diaminoheptanedioate (R02735, EC 5.1.1.7). Catalysed by diaminopimelate epimerase: dapF (G3T16_07435).
7) meso-2,6-Diaminoheptanedioate <=> L-Lysine. meso-2,6-Diaminoheptanedioate <=> L-Lysine + CO2 (R00451, EC 4.1.1.20). Catalysed by diaminopimelate decarboxylase: G3T16_04410, lysA (G3T16_07430).

Histidine biosynthesis, PRPP => histidine (module M00026, partly present)
1) 5-Phospho-alpha-D-ribose 1-diphosphate <=> 1-(5-Phospho-D-ribosyl)-ATP. 1-(5-Phospho-D-ribosyl)-ATP + Diphosphate <=> ATP + 5-Phospho-alpha-D-ribose 1-diphosphate (R01071, EC 2.4.2.17). Catalysed by ATP phosphoribosyltransferase: G3T16_15525; ATP phosphoribosyltransferase regulatory subunit: G3T16_12335.
2) 1-(5-Phospho-D-ribosyl)-ATP <=> Phosphoribosyl-AMP. 1-(5-Phospho-D-ribosyl)-ATP + H2O <=> Phosphoribosyl-AMP + Diphosphate (R04035, EC 3.6.1.31). Catalysed by phosphoribosyl-ATP pyrophosphohydrolase: hisE (G3T16_02025), G3T16_10780.
3) Phosphoribosyl-AMP <=> 5-(5-Phospho-D-ribosylaminoformimino)-1-(5-phosphoribosyl)-imidazole-4-carboxamide. Phosphoribosyl-AMP + H2O <=> 5-(5-Phospho-D-ribosylaminoformimino)-1-(5-phosphoribosyl)-imidazole-4-carboxamide (R04037, EC 3.5.4.19). Catalysed by phosphoribosyl-AMP cyclohydrolase: hisI (G3T16_10785).
4) 5-(5-Phospho-D-ribosylaminoformimino)-1-(5-phosphoribosyl)-imidazole-4-carboxamide <=> N-(5'-Phospho-D-1'-ribulosylformimino)-5-amino-1-(5''-phospho-D-ribosyl)-4-imidazolecarboxamide (R04640, EC 5.3.1.16). Catalysed by phosphoribosylformimino-5-aminoimidazole carboxamide ribotide isomerase: hisA (G3T16_10540).
5) N-(5'-Phospho-D-1'-ribulosylformimino)-5-amino-1-(5''-phospho-D-ribosyl)-4-imidazolecarboxamide <=> D-erythro-1-(Imidazol-4-yl)glycerol 3-phosphate. N-(5'-Phospho-D-1'-ribulosylformimino)-5-amino-1-(5''-phospho-D-ribosyl)-4-imidazolecarboxamide + L-Glutamine <=> D-erythro-1-(Imidazol-4-yl)glycerol 3-phosphate + 1-(5'-Phosphoribosyl)-5-amino-4-imidazolecarboxamide + L-Glutamate (R04558, EC 4.3.2.10). Catalysed by imidazole glycerol-phosphate synthase subunit HisF: hisF (G3T16_10545); imidazole glycerol-phosphate synthase subunit HisH: hisH (G3T16_10535).
6) D-erythro-1-(Imidazol-4-yl)glycerol 3-phosphate <=> 3-(Imidazol-4-yl)-2-oxopropyl phosphate. D-erythro-1-(Imidazol-4-yl)glycerol 3-phosphate <=> 3-(Imidazol-4-yl)-2-oxopropyl phosphate + H2O (R03457, EC 4.2.1.19). Catalysed by imidazoleglycerol-phosphate dehydratase: hisB (G3T16_10530).
7) 3-(Imidazol-4-yl)-2-oxopropyl phosphate <=> L-Histidinol phosphate. Reaction R03243. No gene is listed for this step.
8) L-Histidinol phosphate <=> L-Histidinol. Reaction R03013. No gene is listed for this step.
9) L-Histidinol <=> L-Histidinal. Reaction R03012. No gene is listed for this step.
10) L-Histidinal <=> L-Histidine. Reaction R01163. No gene is listed for this step.

Shikimate pathway, phosphoenolpyruvate + erythrose-4P => chorismate (module M00022, partly present)
1) Phosphoenolpyruvate + D-Erythrose 4-phosphate <=> 2-Dehydro-3-deoxy-D-arabino-heptonate 7-phosphate. Phosphoenolpyruvate + D-Erythrose 4-phosphate + H2O <=> 2-Dehydro-3-deoxy-D-arabino-heptonate 7-phosphate + Orthophosphate (R01826, EC 2.5.1.54). Catalysed by 3-deoxy-7-phosphoheptulonate synthase: G3T16_08425, G3T16_16335, G3T16_20625.
2) 2-Dehydro-3-deoxy-D-arabino-heptonate 7-phosphate <=> 3-Dehydroquinate. 2-Dehydro-3-deoxy-D-arabino-heptonate 7-phosphate <=> 3-Dehydroquinate + Orthophosphate (R03083, EC 4.2.3.4). Catalysed by 3-dehydroquinate synthase: aroB (G3T16_10880).
3) 3-Dehydroquinate <=> 3-Dehydroshikimate. 3-Dehydroquinate <=> 3-Dehydroshikimate + H2O (R03084, EC 4.2.1.10). Catalysed by 3-dehydroquinate dehydratase II: aroQ (G3T16_11790).
4) 3-Dehydroshikimate <=> Shikimate. Reaction R02413. No gene is listed for this step.
5) Shikimate <=> Shikimate 3-phosphate. ATP + Shikimate <=> ADP + Shikimate 3-phosphate (R02412, EC 2.7.1.71). Catalysed by shikimate kinase: aroK (G3T16_10875), G3T16_11295.
6) Shikimate 3-phosphate <=> 5-O-(1-Carboxyvinyl)-3-phosphoshikimate. Phosphoenolpyruvate + Shikimate 3-phosphate <=> Orthophosphate + 5-O-(1-Carboxyvinyl)-3-phosphoshikimate (R03460, EC 2.5.1.19). Catalysed by 3-phosphoshikimate 1-carboxyvinyltransferase: aroA (G3T16_05630).
7) 5-O-(1-Carboxyvinyl)-3-phosphoshikimate <=> Chorismate. Reaction R01714. No gene is listed for this step.

Glyoxylate cycle (module M00012, partly present)
1) Acetyl-CoA + Oxaloacetate <=> Citrate. Citrate + CoA <=> Acetyl-CoA + H2O + Oxaloacetate (R00351, EC 2.3.3.1). Catalysed by citrate synthase: gltA (G3T16_02190).
2) Citrate <=> cis-Aconitate. Citrate <=> cis-Aconitate + H2O (R01325, EC 4.2.1.3). Catalysed by aconitate hydratase 2 / 2-methylisocitrate dehydratase: acnB (G3T16_19705).
3) cis-Aconitate <=> Isocitrate. Isocitrate <=> cis-Aconitate + H2O (R01900, EC 4.2.1.3). Catalysed by aconitate hydratase 2 / 2-methylisocitrate dehydratase: acnB.
4) Isocitrate <=> Glyoxylate. Isocitrate <=> Succinate + Glyoxylate (R00479, EC 4.1.3.1). Catalysed by isocitrate/methylisocitrate lyase: G3T16_17695.
5) Acetyl-CoA + Glyoxylate <=> (S)-Malate. (S)-Malate + CoA <=> Acetyl-CoA + H2O + Glyoxylate (R00472, EC 2.3.3.9). Catalysed by malate synthase: G3T16_05655, G3T16_15770.
6) (S)-Malate <=> Oxaloacetate. Reaction R00342. No gene is listed for this step.

C5 isoprenoid biosynthesis, non-mevalonate pathway (module M00096, partly present)
1) D-Glyceraldehyde 3-phosphate + Pyruvate <=> 1-Deoxy-D-xylulose 5-phosphate. Pyruvate + D-Glyceraldehyde 3-phosphate <=> 1-Deoxy-D-xylulose 5-phosphate + CO2 (R05636, EC 2.2.1.7). Catalysed by 1-deoxy-D-xylulose-5-phosphate synthase: dxs (G3T16_12825).
2) 1-Deoxy-D-xylulose 5-phosphate <=> 2-C-Methyl-D-erythritol 4-phosphate. 2-C-Methyl-D-erythritol 4-phosphate + NADP+ <=> 1-Deoxy-D-xylulose 5-phosphate + NADPH + H+ (R05688, EC 1.1.1.267). Catalysed by 1-deoxy-D-xylulose-5-phosphate reductoisomerase: G3T16_16110.
3) 2-C-Methyl-D-erythritol 4-phosphate <=> 4-(Cytidine 5'-diphospho)-2-C-methyl-D-erythritol. 2-C-Methyl-D-erythritol 4-phosphate + CTP <=> 4-(Cytidine 5'-diphospho)-2-C-methyl-D-erythritol + Diphosphate (R05633, EC 2.7.7.60). Catalysed by 2-C-methyl-D-erythritol 4-phosphate cytidylyltransferase: ispD (G3T16_01195).
4) 4-(Cytidine 5'-diphospho)-2-C-methyl-D-erythritol <=> 2-Phospho-4-(cytidine 5'-diphospho)-2-C-methyl-D-erythritol. Reaction R05634. No gene is listed for this step.
5) 2-Phospho-4-(cytidine 5'-diphospho)-2-C-methyl-D-erythritol <=> 2-C-Methyl-D-erythritol 2,4-cyclodiphosphate. 2-Phospho-4-(cytidine 5'-diphospho)-2-C-methyl-D-erythritol <=> 2-C-Methyl-D-erythritol 2,4-cyclodiphosphate + CMP (R05637, EC 4.6.1.12). Catalysed by 2-C-methyl-D-erythritol 2,4-cyclodiphosphate synthase: ispF (G3T16_01190).
6) 2-C-Methyl-D-erythritol 2,4-cyclodiphosphate <=> 1-Hydroxy-2-methyl-2-butenyl 4-diphosphate. Reaction R08689 or R10859. No gene is listed for this step.
7) 1-Hydroxy-2-methyl-2-butenyl 4-diphosphate <=> Isopentenyl diphosphate. 1-Hydroxy-2-methyl-2-butenyl 4-diphosphate + 2 Reduced ferredoxin + 2 H+ <=> Isopentenyl diphosphate + 2 Oxidized ferredoxin + H2O (R05884, EC 1.17.7.4). Catalysed by 4-hydroxy-3-methylbut-2-en-1-yl diphosphate reductase: ispH (G3T16_13975).
8) Isopentenyl diphosphate <=> Dimethylallyl diphosphate. Reaction R01123. No gene is listed for this step.

Ornithine-ammonia cycle (module M00978, partly present)
1) Ammonia <=> L-Glutamine. ATP + L-Glutamate + Ammonia <=> ADP + Orthophosphate + L-Glutamine (R00253, EC 6.3.1.2). Catalysed by glutamine synthetase: G3T16_06965, G3T16_08290, glnA (G3T16_10635), G3T16_11275, G3T16_13930.
2) L-Glutamine <=> Carbamoyl phosphate. 2 ATP + L-Glutamine + HCO3- + H2O <=> 2 ADP + Orthophosphate + L-Glutamate + Carbamoyl phosphate (R00575, EC 6.3.5.5). Catalysed by carbamoyl-phosphate synthase large subunit: carB (G3T16_06015).
3) Carbamoyl phosphate <=> L-Citrulline. Carbamoyl phosphate + L-Ornithine <=> Orthophosphate + L-Citrulline (R01398, EC 2.1.3.3). Catalysed by ornithine carbamoyltransferase: argF (G3T16_07155).
4) L-Citrulline <=> N-(L-Arginino)succinate. ATP + L-Citrulline + L-Aspartate <=> AMP + Diphosphate + N-(L-Arginino)succinate (R01954, EC 6.3.4.5). Catalysed by argininosuccinate synthase: G3T16_04995.
5) N-(L-Arginino)succinate <=> L-Arginine. N-(L-Arginino)succinate <=> Fumarate + L-Arginine (R01086, EC 4.3.2.1). Catalysed by argininosuccinate lyase: argH (G3T16_07420).
6) L-Arginine <=> CO2 + Ammonia. Reaction R13308. No gene is listed for this step.

Pantothenate biosynthesis, valine/L-aspartate => pantothenate (module M00119, partly present)
1) L-Valine <=> 3-Methyl-2-oxobutanoic acid. Reaction R01214 (G3T16_03590, G3T16_10020), as in step 5 of module M00019.
2) 3-Methyl-2-oxobutanoic acid <=> 2-Dehydropantoate. 5,10-Methylenetetrahydrofolate + 3-Methyl-2-oxobutanoic acid + H2O <=> Tetrahydrofolate + 2-Dehydropantoate (R01226, EC 2.1.2.11). Catalysed by 3-methyl-2-oxobutanoate hydroxymethyltransferase: panB (G3T16_05170).
3) 2-Dehydropantoate <=> (R)-Pantoate. (R)-Pantoate + NADP+ <=> 2-Dehydropantoate + NADPH + H+ (R02472, EC 1.1.1.169). Catalysed by 2-dehydropantoate 2-reductase: G3T16_15860.
4) New starting compound: L-Aspartate <=> beta-Alanine. Reaction R00489. No gene is listed for this step.
5) (R)-Pantoate + beta-Alanine <=> Pantothenate. ATP + (R)-Pantoate + beta-Alanine <=> AMP + Diphosphate + Pantothenate (R02473, EC 6.3.2.1). Catalysed by pantoate--beta-alanine ligase: G3T16_05175.

C10-C20 isoprenoid biosynthesis, bacteria (module M00364, partly present)
1) Dimethylallyl diphosphate + Isopentenyl diphosphate <=> Geranyl diphosphate. Dimethylallyl diphosphate + Isopentenyl diphosphate <=> Diphosphate + Geranyl diphosphate (R01658, EC 2.5.1.1). Catalysed by geranylgeranyl diphosphate synthase, type II: G3T16_12775.
2) Geranyl diphosphate + Isopentenyl diphosphate <=> trans,trans-Farnesyl diphosphate. Geranyl diphosphate + Isopentenyl diphosphate <=> Diphosphate + trans,trans-Farnesyl diphosphate (R02003, EC 2.5.1.10). Catalysed by geranylgeranyl diphosphate synthase, type II: G3T16_12775.
3) trans,trans-Farnesyl diphosphate + Isopentenyl diphosphate <=> Geranylgeranyl diphosphate. trans,trans-Farnesyl diphosphate + Isopentenyl diphosphate <=> Diphosphate + Geranylgeranyl diphosphate (R02061, EC 2.5.1.29). Catalysed by geranylgeranyl diphosphate synthase, type II: G3T16_12775.

dTDP-L-Rha biosynthesis, Glc-1P => dTDP-L-Rha (module M00793, partly present)
1) D-Glucose 1-phosphate <=> dTDP-glucose. Reaction R02328. No gene is listed for this step.
2) dTDP-glucose <=> dTDP-4-oxo-6-deoxy-D-glucose. dTDP-glucose <=> dTDP-4-oxo-6-deoxy-D-glucose + H2O (R06513, EC 4.2.1.46). Catalysed by dTDP-glucose 4,6-dehydratase: rfbB (G3T16_10035).
3) dTDP-4-oxo-6-deoxy-D-glucose <=> dTDP-4-dehydro-beta-L-rhamnose (R06514, EC 5.1.3.13). Catalysed by dTDP-4-dehydrorhamnose 3,5-epimerase: rfbC (G3T16_10225).
4) dTDP-4-dehydro-beta-L-rhamnose <=> dTDP-L-rhamnose. dTDP-L-rhamnose + NADP+ <=> dTDP-4-dehydro-beta-L-rhamnose + NADPH + H+ (R02777, EC 1.1.1.133). Catalysed by dTDP-4-dehydrorhamnose reductase: rfbD (G3T16_10030), G3T16_13280.

Further reactions
* 3-Oxo-OPC8-CoA <=> OPC6-CoA. OPC6-CoA + Acetyl-CoA <=> CoA + 3-Oxo-OPC8-CoA (R07891, EC 2.3.1.16). Catalysed by acetyl-CoA acyltransferase: fadA (G3T16_07195).
* 3-Oxo-OPC6-CoA <=> OPC4-CoA. OPC4-CoA + Acetyl-CoA <=> CoA + 3-Oxo-OPC6-CoA (R07895, EC 2.3.1.16). Catalysed by acetyl-CoA acyltransferase: fadA.
* 3-Oxo-OPC4-CoA <=> (+)-7-Isojasmonic acid CoA. (+)-7-Isojasmonic acid CoA + Acetyl-CoA <=> CoA + 3-Oxo-OPC4-CoA (R07899, EC 2.3.1.16). Catalysed by acetyl-CoA acyltransferase: fadA.
* Acetyl-CoA <=> Acetoacetyl-CoA. 2 Acetyl-CoA <=> CoA + Acetoacetyl-CoA (R00238, EC 2.3.1.16, 2.3.1.9). Catalysed by acetyl-CoA C-acetyltransferase: G3T16_06045, G3T16_18545, G3T16_19460; acetyl-CoA acyltransferase: fadA.
* trans-Anhydromevalonate 5-phosphate <=> Isopentenyl phosphate. trans-Anhydromevalonate 5-phosphate <=> Isopentenyl phosphate + CO2 (R12895, EC 4.1.1.126). Catalysed by flavin prenyltransferase: G3T16_08625.
* 2-Phosphoglycolate <=> Glycolate. 2-Phosphoglycolate + H2O <=> Glycolate + Orthophosphate (R01334, EC 3.1.3.18). Catalysed by phosphoglycolate phosphatase: G3T16_20470.
* Hydrogen peroxide <=> Oxygen. 2 Hydrogen peroxide <=> Oxygen + 2 H2O (R00009, EC 1.11.1.6). Catalysed by catalase: G3T16_05245.
* Glycine <=> L-Serine. 5,10-Methylenetetrahydrofolate + Glycine + H2O <=> Tetrahydrofolate + L-Serine (R00945, EC 2.1.2.1). Catalysed by glycine hydroxymethyltransferase: G3T16_12710.
* Hydroxypyruvate <=> D-Glycerate. D-Glycerate + NAD+ <=> Hydroxypyruvate + NADH + H+ (R01388, EC 1.1.1.26). Catalysed by glyoxylate reductase: G3T16_02505, G3T16_08520.
* D-Glycerate <=> 3-Phospho-D-glycerate. ATP + D-Glycerate <=> ADP + 3-Phospho-D-glycerate (R01514, EC 2.7.1.31). Catalysed by D-glycerate 3-kinase: G3T16_13700.
* Glycine <=> Ammonia. Glycine + Tetrahydrofolate + NAD+ <=> 5,10-Methylenetetrahydrofolate + Ammonia + CO2 + NADH + H+ (R01221, EC 1.4.1.27). Catalysed by dihydrolipoyl dehydrogenase: G3T16_01000, lpdA (G3T16_02155); glycine cleavage system T protein (aminomethyltransferase): gcvT (G3T16_11300); glycine cleavage system H protein: gcvH (G3T16_08765).
* 1,4-Dihydroxy-2-naphthoate + all-trans-Polyprenyl diphosphate <=> Demethylmenaquinol. all-trans-Polyprenyl diphosphate + 1,4-Dihydroxy-2-naphthoate <=> Demethylmenaquinol + Diphosphate + CO2 (R10757, EC 2.5.1.74). Catalysed by 1,4-dihydroxy-2-naphthoate polyprenyltransferase: G3T16_12260.
* Demethylmenaquinol <=> Menaquinol. Demethylmenaquinol + S-Adenosyl-L-methionine <=> Menaquinol + S-Adenosyl-L-homocysteine (R09736, EC 2.1.1.163). Catalysed by demethylmenaquinone methyltransferase / 2-methoxy-6-polyprenyl-1,4-benzoquinol methylase: ubiE.
* D-Mannose 6-phosphate <=> D-Mannose 1-phosphate (R01818, EC 5.4.2.8). Catalysed by phosphomannomutase: G3T16_13315; phosphomannomutase / phosphoglucomutase: G3T16_09160.
* Anthraniloyl-CoA <=> 2-Methylquinolin-4-ol. Anthraniloyl-CoA + 2 Malonyl-CoA <=> 2-Methylquinolin-4-ol + 3 CO2 + 3 CoA (R12049, EC 2.3.1.-). Catalysed by acyl carrier protein: G3T16_04105, acpP (G3T16_20500).
* Indoleglycerol phosphate <=> Indole. Indoleglycerol phosphate <=> Indole + D-Glyceraldehyde 3-phosphate (R02340, EC 4.2.1.20). Catalysed by tryptophan synthase alpha chain: G3T16_06375, G3T16_19620; tryptophan synthase beta chain: trpB.
* L-Methionine <=> S-Adenosyl-L-methionine. Orthophosphate + Diphosphate + S-Adenosyl-L-methionine <=> ATP + L-Methionine + H2O (R00177, EC 2.5.1.6). Catalysed by S-adenosylmethionine synthetase: G3T16_09000.
* L-Tryptophan <=> Tryptamine. L-Tryptophan <=> Tryptamine + CO2 (R00685, EC 4.1.1.105, 4.1.1.28). Catalysed by aromatic-L-amino-acid/L-tryptophan decarboxylase: G3T16_04190.
* Chorismate <=> Prephenate (R01715, EC 5.4.99.5). Catalysed by chorismate mutase / prephenate dehydratase: pheA (G3T16_03945).
* Prephenate <=> Phenylpyruvate. Prephenate <=> Phenylpyruvate + H2O + CO2 (R01373, EC 4.2.1.51). Catalysed by chorismate mutase / prephenate dehydratase: pheA.
* Phenylpyruvate <=> L-Phenylalanine. L-Phenylalanine + 2-Oxoglutarate <=> Phenylpyruvate + L-Glutamate (R00694, EC 2.6.1.1). Catalysed by aspartate aminotransferase: G3T16_04720.
* L-Ornithine <=> D-Ornithine (R00672, EC 5.1.1.12). Catalysed by ornithine racemase: G3T16_08555.
* L-Arogenate <=> L-Phenylalanine. L-Arogenate <=> L-Phenylalanine + H2O + CO2 (R00691, EC 4.2.1.51). Catalysed by chorismate mutase / prephenate dehydratase: pheA.
* L-Glutamate + L-Cysteine => gamma-L-Glutamyl-L-cysteine. ATP + L-Glutamate + L-Cysteine <=> ADP + Orthophosphate + gamma-L-Glutamyl-L-cysteine (R00894, EC 6.3.2.2). Catalysed by glutamate---cysteine ligase: G3T16_07340.
